H. lacustris v0.0.1 (asaldivar93/haematococcus_lacustris): G Biomass (part 2 of 2)
Organism: an organism or community that the file does not name
3 reactions.

- 7.97456e-08 alpha-Carotene [chloroplast] + 0.12616 L-Alanine [cytoplasm] + 1.59491e-08 Antheraxanthin [thylakoid] + 0.0477002 L-Arabinose [cytoplasm] + 0.00083908 L-Arginine [cytoplasm] + 0.0924716 L-Asparagine [cytoplasm] + 0.0924716 L-Aspartate [cytoplasm] + 0.001185 2'-O-all-cis-5,9,12,15-octadecatetraenoyl-sulfoquinovosyldiacylglycerol (2'-18:4(5,9,12,15)/18:1(11Z)/16:0) [cytoplasm] + 0.00974149 2'-O-all-cis-5,9,12,15-octadecatetraenoyl-sulfoquinovosyldiacylglycerol (2'-18:4(5,9,12,15)/18:1(9Z)/16:0) [cytoplasm] + 0.00974149 2'-O-all-cis-5,9,12,15-octadecatetraenoyl-sulfoquinovosyldiacylglycerol (2'-18:4(5,9,12,15)/18:2(9Z,12Z)/16:0) [cytoplasm] + 0.00974149 2'-O-all-cis-5,9,12,15-octadecatetraenoyl-sulfoquinovosyldiacylglycerol (2'-18:4(5,9,12,15)/18:3(9Z,12Z,15Z)/16:0) [cytoplasm] + 0.00974149 2'-O-all-cis-5,9,12-octadecatrienoyl-sulfoquinovosyldiacylglycerol (2'-18:3(5,9,12)/18:1(11Z)/16:0) [cytoplasm] + 0.00763651 2'-O-all-cis-5,9,12-octadecatrienoyl-sulfoquinovosyldiacylglycerol (2'-18:3(5,9,12)/18:1(9Z)/16:0) [cytoplasm] + 0.00672365 2'-O-all-cis-5,9,12-octadecatrienoyl-sulfoquinovosyldiacylglycerol (2'-18:3(5,9,12)/18:2(9Z,12Z)/16:0) [cytoplasm] + 0.00642154 2'-O-all-cis-5,9,12-octadecatrienoyl-sulfoquinovosyldiacylglycerol (2'-18:3(5,9,12)/18:3(9Z,12Z,15Z)/16:0) [cytoplasm] + 38.78 ATP [cytoplasm] + 2.23288e-07 beta-Carotene [thylakoid] + 0.0201673 Chlorophyll a [thylakoid] + 0.00882501 Chlorophyll b [thylakoid] + 0.104206 CTP [cytoplasm] + 0.005 L-Cysteine [cytoplasm] + 0.00217969 dATP [cytoplasm] + 0.00387501 dCTP [cytoplasm] + 0.00532454 Digalactosyldiacylglycerol (1-(9Z)-octadecenoyl,2-hexadecanoyl, 18:1(9Z)/16:0) [chloroplast] + 0.00331352 Digalactosyldiacylglycerol (1-(9Z)-octadecenoyl,2-(7Z)-hexadecenoyl, 18:1(9Z)/16:1(7Z)) [chloroplast] + 0.00331352 Digalactosyldiacylglycerol (1-(9Z)-octadecenoyl,2-(9Z)-hexadecenoyl, 18:1(9Z)/16:1(9Z)) [chloroplast] + 0.00542181 Digalactosyldiacylglycerol (1-(9Z)-octadecenoyl,2-(7Z,10Z)-hexadecadienoyl, 18:1(9Z)/16:2(7Z,10Z)) [chloroplast] + 0.00302144 Digalactosyldiacylglycerol (1-(9Z)-octadecenoyl,2-(4Z,7Z,10Z)-hexadecatrienoyl, 18:1(9Z)/16:3(4Z,7Z,10Z)) [chloroplast] + 0.00302144 Digalactosyldiacylglycerol (1-(9Z)-octadecenoyl,2-(7Z,10Z,13Z)-hexadecatrienoyl, 18:1(9Z)/16:3(7Z,10Z,13Z)) [chloroplast] + 0.00508633 Digalactosyldiacylglycerol (1-(9Z,12Z)-octadecadienoyl,2-hexadecanoyl, 18:2(9Z,12Z)/16:0) [chloroplast] + 0.00307531 Digalactosyldiacylglycerol (1-(9Z,12Z)-octadecadienoyl,2-(7Z)-hexadecenoyl, 18:2(9Z,12Z)/16:1(7Z)) [chloroplast] + 0.00307531 Digalactosyldiacylglycerol (1-(9Z,12Z)-octadecadienoyl,2-(9Z)-hexadecenoyl, 18:2(9Z,12Z)/16:1(9Z)) [chloroplast] + 0.0051836 Digalactosyldiacylglycerol (1-(9Z,12Z)-octadecadienoyl,2-(7Z,10Z)-hexadecadienoyl, 18:2(9Z,12Z)/16:2(7Z,10Z)) [chloroplast] + 0.00278323 Digalactosyldiacylglycerol (1-(9Z,12Z)-octadecadienoyl,2-(4Z,7Z,10Z)-hexadecatrienoyl, 18:2(9Z,12Z)/16:3(4Z,7Z,10Z)) [chloroplast] + 0.00278323 Digalactosyldiacylglycerol (1-(9Z,12Z)-octadecadienoyl,2-(7Z,10Z,13Z)-hexadecatrienoyl, 18:2(9Z,12Z)/16:3(7Z,10Z,13Z)) [chloroplast] + 0.00379423 Digalactosyldiacylglycerol (1-(9Z,12Z,15Z)-octadecatrienoyl,2-hexadecanoyl, 18:3(9Z,12Z,15Z)/16:0) [chloroplast] + 0.00698672 Digalactosyldiacylglycerol (1-(9Z,12Z,15Z)-octadecatrienoyl,2-(7Z,10Z)-hexadecadienoyl, 18:3(9Z,12Z,15Z)/16:2(7Z,10Z)) [chloroplast] + 0.00458635 Digalactosyldiacylglycerol (1-(9Z,12Z,15Z)-octadecatrienoyl,2-(4Z,7Z,10Z)-hexadecatrienoyl, 18:3(9Z,12Z,15Z)/16:3(4Z,7Z,10Z)) [chloroplast] + 0.00458635 Digalactosyldiacylglycerol (1-(9Z,12Z,15Z)-octadecatrienoyl,2-(7Z,10Z,13Z)-hexadecatrienoyl, 18:3(9Z,12Z,15Z)/16:3(7Z,10Z,13Z)) [chloroplast] + 0.00387501 dGTP [cytoplasm] + 0.000201233 diacylglyceryl-N,N,N-trimethylhomoserine (18:1(9Z)/18:2(9Z,12Z)) [cytoplasm] + 0.000403535 diacylglyceryl-N,N,N-trimethylhomoserine (18:1(9Z)/18:3(5Z,9Z,12Z)) [cytoplasm] + 0.000269737 diacylglyceryl-N,N,N-trimethylhomoserine (18:1(9Z)/18:4(5Z,9Z,12Z,15Z)) [cytoplasm] + 7.45306e-05 diacylglyceryl-N,N,N-trimethylhomoserine (18:2(9Z,12Z)/18:1(11Z)) [cytoplasm] + 7.45306e-05 diacylglyceryl-N,N,N-trimethylhomoserine (18:2(9Z,12Z)/18:1(9Z)) [cytoplasm] + 0.00040353 diacylglyceryl-N,N,N-trimethylhomoserine (18:2(9Z,12Z)/18:2(9Z,12Z)) [cytoplasm] + 0.00161842 diacylglyceryl-N,N,N-trimethylhomoserine (18:2(9Z,12Z)/18:3(5Z,9Z,12Z)) [cytoplasm] + 7.5126e-05 diacylglyceryl-N,N,N-trimethylhomoserine (18:2(9Z,12Z)/18:4(5Z,9Z,12Z,15Z)) [cytoplasm] + 0.000336279 diacylglyceryl-N,N,N-trimethylhomoserine (18:3(9Z,12Z,15Z)/18:1(11Z)) [cytoplasm] + 0.000336279 diacylglyceryl-N,N,N-trimethylhomoserine (18:3(9Z,12Z,15Z)/18:1(9Z)) [cytoplasm] + 0.00108183 diacylglyceryl-N,N,N-trimethylhomoserine (18:3(9Z,12Z,15Z)/18:3(5Z,9Z,12Z)) [cytoplasm] + 0.000406767 diacylglyceryl-N,N,N-trimethylhomoserine (18:3(9Z,12Z,15Z)/18:4(5Z,9Z,12Z,15Z)) [cytoplasm] + 0.00217969 dTTP [cytoplasm] + 0.14828 D-Galactose [cytoplasm] + 1.60153 alpha-D-glucose [cytoplasm] + 0.05 L-Glutamine [cytoplasm] + 0.118138 L-Glutamate [cytoplasm] + 0.109042 Glycine [cytoplasm] + 0.104206 GTP [cytoplasm] + 29.89 H2O [cytoplasm] + 0.0186723 L-Histidine [cytoplasm] + 0.0404427 L-Isoleucine [cytoplasm] + 0.0992054 L-Leucine [cytoplasm] + 1.03669e-07 Loroxanthin [thylakoid] + 1.99364e-07 Lutein [thylakoid] + 0.0588631 L-Lysine [cytoplasm] + 0.0313223 D-Mannose [cytoplasm] + 0.0243441 L-Methionine [cytoplasm] + 0.00282844 Monogalactosyldiacylglycerol (1-(9Z)-octadecenoyl,2-hexadecanoyl, 18:1(9Z)/16:0) [chloroplast] + 0.00227148 Monogalactosyldiacylglycerol (1-(9Z)-octadecenoyl,2-(7Z)-hexadecenoyl, 18:1(9Z)/16:1(7Z)) [chloroplast] + 0.00227148 Monogalactosyldiacylglycerol (1-(9Z)-octadecenoyl,2-(9Z)-hexadecenoyl, 18:1(9Z)/16:1(9Z)) [chloroplast] + 0.00406787 Monogalactosyldiacylglycerol (1-(9Z)-octadecenoyl,2-(7Z,10Z)-hexadecadienoyl, 18:1(9Z)/16:2(7Z,10Z)) [chloroplast] + 0.00406787 Monogalactosyldiacylglycerol (1-(9Z)-octadecenoyl,2-(7Z,10Z,13Z)-hexadecatrienoyl, 18:1(9Z)/16:3(7Z,10Z,13Z)) [chloroplast] + 0.00434221 Monogalactosyldiacylglycerol (1-(9Z,12Z)-octadecadienoyl,2-hexadecanoyl, 18:2(9Z,12Z)/16:0) [chloroplast] + 0.00378525 Monogalactosyldiacylglycerol (1-(9Z,12Z)-octadecadienoyl,2-(7Z)-hexadecenoyl, 18:2(9Z,12Z)/16:1(7Z)) [chloroplast] + 0.00378525 Monogalactosyldiacylglycerol (1-(9Z,12Z)-octadecadienoyl,2-(9Z)-hexadecenoyl, 18:2(9Z,12Z)/16:1(9Z)) [chloroplast] + 0.0130651 Monogalactosyldiacylglycerol (1-(9Z,12Z)-octadecadienoyl,2-(7Z,10Z)-hexadecadienoyl, 18:2(9Z,12Z)/16:2(7Z,10Z)) [chloroplast] + 0.00558164 Monogalactosyldiacylglycerol (1-(9Z,12Z)-octadecadienoyl,2-(4Z,7Z,10Z)-hexadecatrienoyl, 18:2(9Z,12Z)/16:3(4Z,7Z,10Z)) [chloroplast] + 0.00558164 Monogalactosyldiacylglycerol (1-(9Z,12Z)-octadecadienoyl,2-(7Z,10Z,13Z)-hexadecatrienoyl, 18:2(9Z,12Z)/16:3(7Z,10Z,13Z)) [chloroplast] + 0.00324254 Monogalactosyldiacylglycerol (1-(9Z,12Z)-octadecadienoyl,2-(4Z,7Z,10Z,13Z)-hexadecatetraenoyl, 18:2(9Z,12Z)/16:4(4Z,7Z,10Z,13Z)) [chloroplast] + 0.00412961 Monogalactosyldiacylglycerol (1-(9Z,12Z,15Z)-octadecatrienoyl,2-hexadecanoyl, 18:3(9Z,12Z,15Z)/16:0) [chloroplast] + 0.0128525 Monogalactosyldiacylglycerol (1-(9Z,12Z,15Z)-octadecatrienoyl,2-(7Z,10Z)-hexadecadienoyl, 18:3(9Z,12Z,15Z)/16:2(7Z,10Z)) [chloroplast] + 0.00536904 Monogalactosyldiacylglycerol (1-(9Z,12Z,15Z)-octadecatrienoyl,2-(4Z,7Z,10Z)-hexadecatrienoyl, 18:3(9Z,12Z,15Z)/16:3(4Z,7Z,10Z)) [chloroplast] + 0.00536904 Monogalactosyldiacylglycerol (1-(9Z,12Z,15Z)-octadecatrienoyl,2-(7Z,10Z,13Z)-hexadecatrienoyl, 18:3(9Z,12Z,15Z)/16:3(7Z,10Z,13Z)) [chloroplast] + 0.0284491 Monogalactosyldiacylglycerol (1-(9Z,12Z,15Z)-octadecatrienoyl,2-(4Z,7Z,10Z,13Z)-hexadecatetraenoyl, 18:3(9Z,12Z,15Z)/16:4(4Z,7Z,10Z,13Z)) [chloroplast] + 8.77202e-08 Neoxanthin [thylakoid] + 0.00191944 1-Phosphatidyl-D-myo-inositol (1-(11Z)-octadecenoyl,2-hexadecanoyl, 18:1(11Z)/16:0) [cytoplasm] + 0.000258387 1-Phosphatidyl-D-myo-inositol (1-(9Z)-octadecenoyl,2-hexadecanoyl, 18:1(9Z)/16:0) [cytoplasm] + 0.0083457 phosphatidylethanolamine (18:0/18:3(5Z,9Z,12Z)) [cytoplasm] + 0.000653357 phosphatidylethanolamine (18:0/18:4(5Z,9Z,12Z,15Z)) [cytoplasm] + 0.00761648 phosphatidylethanolamine (18:1(11Z)/18:3(5Z,9Z,12Z)) [cytoplasm] + 0.000127175 phosphatidylethanolamine (18:1(11Z)/18:4(5Z,9Z,12Z,15Z)) [cytoplasm] + 0.00761648 phosphatidylethanolamine (18:1(9Z)/18:3(5Z,9Z,12Z)) [cytoplasm] + 3.85379e-06 phosphatidylethanolamine (18:1(9Z)/18:4(5Z,9Z,12Z,15Z)) [cytoplasm] + 0.0244184 phosphatidylethanolamine (18:2(9Z,12Z)/18:3(5Z,9Z,12Z)) [cytoplasm] + 0.0130769 Phosphatidylglycerol (1-(11Z)-octadecenoyl,2-hexadecanoyl, 18:1(11Z)/16:0) [chloroplast] + 0.00475924 Phosphatidylglycerol (1-(11Z)-octadecenoyl,2-(3E)-hexadecenoyl, 18:1(11Z)/16:1(3E)) [chloroplast] + 0.0130769 Phosphatidylglycerol (1-(9Z)-octadecenoyl,2-hexadecanoyl, 18:1(9Z)/16:0) [chloroplast] + 0.00475924 Phosphatidylglycerol (1-(9Z)-octadecenoyl,2-(3E)-hexadecenoyl, 18:1(9Z)/16:1(3E)) [chloroplast] + 0.0139328 Phosphatidylglycerol (1-(9Z,12Z)-octadecadienoyl,2-hexadecanoyl, 18:2(9Z,12Z)/16:0) [chloroplast] + 0.00561513 Phosphatidylglycerol (1-(9Z,12Z)-octadecadienoyl,2-(3E)-hexadecenoyl, 18:2(9Z,12Z)/16:1(3E)) [chloroplast] + 0.0122949 Phosphatidylglycerol (1-(9Z,12Z,15Z)-octadecatrienoyl,2-hexadecanoyl, 18:3(9Z,12Z,15Z)/16:0) [chloroplast] + 0.00397714 Phosphatidylglycerol (1-(9Z,12Z,15Z)-octadecatrienoyl,2-(3E)-hexadecenoyl, 18:3(9Z,12Z,15Z)/16:1(3E)) [chloroplast] + 0.043152 L-Phenylalanine [cytoplasm] + 0.0596801 L-Proline [cytoplasm] + 0.0673062 L-Serine [cytoplasm] + 0.00244536 Sulfoquinovosyldiacylglycerol (dihexadecanoyl, n-C16:0) [chloroplast] + 0.00583794 Sulfoquinovosyldiacylglycerol (1-(11Z)-octadecenoyl,2-hexadecanoyl, 18:1(11Z)/16:0) [chloroplast] + 0.00583794 Sulfoquinovosyldiacylglycerol (1-(9Z)-octadecenoyl,2-hexadecanoyl, 18:1(9Z)/16:0) [chloroplast] + 0.00492508 Sulfoquinovosyldiacylglycerol (1-(9Z,12Z)-octadecadienoyl,2-hexadecanoyl, 18:2(9Z,12Z)/16:0) [chloroplast] + 0.00462297 Sulfoquinovosyldiacylglycerol (1-(9Z,12Z,15Z)-octadecatrienoyl,2-hexadecanoyl, 18:3(9Z,12Z,15Z)/16:0) [chloroplast] + 0.103297 starch n=300 repeat units (80 repeat units amylose, 220 repeat units amylopectin, corresponds to maize starch) [chloroplast] + 0.00214061 Triacylglycerol (16:0/18:1(11Z)/16:0) [cytoplasm] + 0.0015328 Triacylglycerol (16:0/18:1(11Z)/18:0) [cytoplasm] + 0.00245778 Triacylglycerol (16:0/18:1(11Z)/18:1(11Z)) [cytoplasm] + 0.00245778 Triacylglycerol (16:0/18:1(11Z)/18:1(9Z)) [cytoplasm] + 0.00520187 Triacylglycerol (16:0/18:1(11Z)/18:3(5Z,9Z,12Z)) [cytoplasm] + 0.0012975 Triacylglycerol (16:0/18:1(11Z)/18:4(5Z,9Z,12Z,15Z)) [cytoplasm] + 0.00214061 Triacylglycerol (16:0/18:1(9Z)/16:0) [cytoplasm] + 0.0015328 Triacylglycerol (16:0/18:1(9Z)/18:0) [cytoplasm] + 0.00245778 Triacylglycerol (16:0/18:1(9Z)/18:1(11Z)) [cytoplasm] + 0.00245778 Triacylglycerol (16:0/18:1(9Z)/18:1(9Z)) [cytoplasm] + 0.00520187 Triacylglycerol (16:0/18:1(9Z)/18:3(5Z,9Z,12Z)) [cytoplasm] + 0.0012975 Triacylglycerol (16:0/18:1(9Z)/18:4(5Z,9Z,12Z,15Z)) [cytoplasm] + 0.0015328 Triacylglycerol (18:0/18:1(9Z)/16:0) [cytoplasm] + 0.000924984 Triacylglycerol (18:0/18:1(9Z)/18:0) [cytoplasm] + 0.00184997 Triacylglycerol (18:0/18:1(9Z)/18:1(11Z)) [cytoplasm] + 0.00184997 Triacylglycerol (18:0/18:1(9Z)/18:1(9Z)) [cytoplasm] + 0.00459406 Triacylglycerol (18:0/18:1(9Z)/18:3(5Z,9Z,12Z)) [cytoplasm] + 0.00125621 Triacylglycerol (18:0/18:1(9Z)/18:4(5Z,9Z,12Z,15Z)) [cytoplasm] + 0.00245778 Triacylglycerol (18:1(11Z)/18:1(11Z)/16:0) [cytoplasm] + 0.00184997 Triacylglycerol (18:1(11Z)/18:1(11Z)/18:0) [cytoplasm] + 0.00277495 Triacylglycerol (18:1(11Z)/18:1(11Z)/18:1(11Z)) [cytoplasm] + 0.00277495 Triacylglycerol (18:1(11Z)/18:1(11Z)/18:1(9Z)) [cytoplasm] + 0.00551905 Triacylglycerol (18:1(11Z)/18:1(11Z)/18:3(5Z,9Z,12Z)) [cytoplasm] + 0.0012591 Triacylglycerol (18:1(11Z)/18:1(11Z)/18:4(5Z,9Z,12Z,15Z)) [cytoplasm] + 0.00245778 Triacylglycerol (18:1(11Z)/18:1(9Z)/16:0) [cytoplasm] + 0.00184997 Triacylglycerol (18:1(11Z)/18:1(9Z)/18:0) [cytoplasm] + 0.00277495 Triacylglycerol (18:1(11Z)/18:1(9Z)/18:1(11Z)) [cytoplasm] + 0.00277495 Triacylglycerol (18:1(11Z)/18:1(9Z)/18:1(9Z)) [cytoplasm] + 0.00551905 Triacylglycerol (18:1(11Z)/18:1(9Z)/18:3(5Z,9Z,12Z)) [cytoplasm] + 0.0012591 Triacylglycerol (18:1(11Z)/18:1(9Z)/18:4(5Z,9Z,12Z,15Z)) [cytoplasm] + 0.00245778 Triacylglycerol (18:1(9Z)/18:1(11Z)/16:0) [cytoplasm] + 0.00184997 Triacylglycerol (18:1(9Z)/18:1(11Z)/18:0) [cytoplasm] + 0.00277495 Triacylglycerol (18:1(9Z)/18:1(11Z)/18:1(11Z)) [cytoplasm] + 0.00277495 Triacylglycerol (18:1(9Z)/18:1(11Z)/18:1(9Z)) [cytoplasm] + 0.00551905 Triacylglycerol (18:1(9Z)/18:1(11Z)/18:3(5Z,9Z,12Z)) [cytoplasm] + 0.0012591 Triacylglycerol (18:1(9Z)/18:1(11Z)/18:4(5Z,9Z,12Z,15Z)) [cytoplasm] + 0.00245778 Triacylglycerol (18:1(9Z)/18:1(9Z)/16:0) [cytoplasm] + 0.00184997 Triacylglycerol (18:1(9Z)/18:1(9Z)/18:0) [cytoplasm] + 0.00277495 Triacylglycerol (18:1(9Z)/18:1(9Z)/18:1(11Z)) [cytoplasm] + 0.00277495 Triacylglycerol (18:1(9Z)/18:1(9Z)/18:1(9Z)) [cytoplasm] + 0.00551905 Triacylglycerol (18:1(9Z)/18:1(9Z)/18:3(5Z,9Z,12Z)) [cytoplasm] + 0.0012591 Triacylglycerol (18:1(9Z)/18:1(9Z)/18:4(5Z,9Z,12Z,15Z)) [cytoplasm] + 0.0566787 L-Threonine [cytoplasm] + 0.002 L-Tryptophan [cytoplasm] + 0.00134 tetradecanoate (n-C14:0) [chloroplast] + 0.0327408 L-Tyrosine [cytoplasm] + 0.0586156 UTP [cytoplasm] + 0.0724739 L-Valine [cytoplasm] + 5.58219e-08 Violaxanthin [thylakoid] + 0.00134 omega hydroxy tetradecanoate (n-C14:0) [chloroplast] + 4.78474e-08 Zeaxanthin [thylakoid] + 0.0105224 Phosphatidylcholine (18:2(9Z,12Z)/18:3(5Z,9Z,12Z)) [cytoplasm] + 0.00667934 Phosphatidylcholine (18:1(9Z)/18:2(9Z,12Z)) [cytoplasm] + 0.00296133 Phosphatidylcholine (18:1(9Z)/18:1(9Z)) [cytoplasm] + 0.0033547 Phosphatidylcholine (18:0/18:1(9Z)) [cytoplasm] + 0.00707271 Phosphatidylcholine (18:0/18:2(9Z,12Z)) [cytoplasm] + 0.0071978 Phosphatidylcholine (18:0/18:3(5Z,9Z,12Z)) [cytoplasm] + 0.00296133 Phosphatidylcholine (18:1(11Z)/18:1(9Z)) [cytoplasm] + 0.00667934 Phosphatidylcholine (18:1(11Z)/18:2(9Z,12Z)) [cytoplasm] + 0.00680443 Phosphatidylcholine (18:1(11Z)/18:3(5Z,9Z,12Z)) [cytoplasm] + 1.0379e-06 Rhodopsin [chloroplast] → 38.78 ADP [cytoplasm] + 38.78 H+ [cytoplasm] + 38.78 Phosphate [cytoplasm]. Biomass (heterotrophic), no gene assigned.